One subsystem of AGORA2 Comamonas testosteroni NBRC 100989, a genome-scale metabolic model of Comamonas testosteroni NBRC 100989, version 2.01: 3 reactions and 4 genes.

1. Adenine Phosphoribosyltransferase, EC 2.4.2.7, 2.4.2.8
   Adenine + 5-Phospho-alpha-D-ribose 1-diphosphate -> AMP + Diphosphate  (cytosol)
   Genes: COMTE_RS02980
   Rhea 16612; KEGG R00190; MetaNetX MNXR95482

2. Guanine Phosphoribosyltransferase, EC 2.4.2.22, 2.4.2.7, 2.4.2.8
   Guanine + 5-Phospho-alpha-D-ribose 1-diphosphate -> GMP + Diphosphate  (cytosol)
   Genes: COMTE_RS09705
   Rhea 25427; KEGG R01229; MetaNetX MNXR100409

3. uracil phosphoribosyltransferase, EC 2.4.2.9
   5-Phospho-alpha-D-ribose 1-diphosphate + uracil -> Diphosphate + UMP  (cytosol)
   Genes: COMTE_RS08450 and (COMTE_RS06890 or COMTE_RS08450)
   KEGG R00966; MetaNetX MNXR105142

Subsystem: Nucleotide salvage pathway